One subsystem of AGORA2 Escherichia coli UMN026, a genome-scale metabolic model of Escherichia coli UMN026, version 2.01: 25 reactions and 26 genes.

1. 3-hydroxycinnamate hydroxylase, EC 1.14.13.-
   3-hydroxycinnamic acid + H+ + NADH + O2 => 2,3-dihydroxicinnamic acid + H2O + NAD+  (cytosol)
   Genes: ECUMN_0390
   MetaNetX MNXR156

2. 3-(3-hydroxy-phenyl)propionate hydroxylase, EC 1.14.13.-
   3-(3-hydroxy-phenyl)propionate + H+ + NADH + O2 => 3-(2,3-Dihydroxyphenyl)propanoate + H2O + NAD+  (cytosol)
   Genes: ECUMN_0390
   MetaNetX MNXR162

3. Cinnamate dioxygenase, EC 1.14.12.19, 1.14.12.-
   trans-Cinnamate + H+ + NADH + O2 => cis-3-(3-carboxyethenyl)-3,5-cyclohexadiene-1,2-diol + NAD+  (cytosol)
   Genes: ECUMN_2858 or ECUMN_2859
   MetaNetX MNXR1169

4. 2,3-dihydroxycinnamate dehydrogenase, EC 1.3.1.87
   cis-3-(3-carboxyethenyl)-3,5-cyclohexadiene-1,2-diol + NAD+ => 2,3-dihydroxicinnamic acid + H+ + NADH  (cytosol)
   Genes: ECUMN_2861
   MetaNetX MNXR1546

5. 3-deoxy-D-arabino-heptulosonate 7-phosphate synthetase, EC 4.1.2.15
   D-Erythrose 4-phosphate + H2O + Phosphoenolpyruvate => 2-Dehydro-3-deoxy-D-arabino-heptonate 7-phosphate + phosphate  (cytosol)
   Genes: unknown gene and (ECUMN_0838 or ECUMN_1995 or ECUMN_2926) and unknown gene
   MetaNetX MNXR1486

6. 3-dehydroquinate synthase, EC 4.2.3.4
   2-Dehydro-3-deoxy-D-arabino-heptonate 7-phosphate => 3-Dehydroquinate + phosphate  (cytosol)
   Genes: ECUMN_3847
   MetaNetX MNXR1594

7. 3-dehydroquinate dehydratase, irreversible, EC 4.2.1.10
   3-Dehydroquinate => 3-Dehydroshikimate + H2O  (cytosol)
   Genes: ECUMN_1982
   MetaNetX MNXR55233

8. shikimate dehydrogenase, EC 1.1.1.25
   3-Dehydroshikimate + H+ + NADPH <=> NADP+ + Shikimate  (cytosol)
   Genes: ECUMN_3755 or ECUMN_1981
   MetaNetX MNXR55917

9. shikimate kinase, EC 2.7.1.71
   ATP + Shikimate => ADP + H+ + Shikimate 5-phosphate  (cytosol)
   Genes: 585056.7.4019_1.peg
   MetaNetX MNXR4842

10. 3-phosphoshikimate 1-carboxyvinyltransferase, EC 2.5.1.19
   Phosphoenolpyruvate + Shikimate 5-phosphate <=> 5-O-(1-Carboxyvinyl)-3-phosphoshikimate + phosphate  (cytosol)
   Genes: 585056.7.1296_6.peg
   MetaNetX MNXR4464

11. chorismate synthase, EC 4.2.3.5
   5-O-(1-Carboxyvinyl)-3-phosphoshikimate => chorismate + phosphate  (cytosol)
   Genes: 585056.7.2852.peg
   MetaNetX MNXR1160

12. chorismate mutase, EC 5.4.99.5
   chorismate => Prephenate  (cytosol)
   Genes: 585056.7.3105_10_13.peg or 585056.7.3106_10_23.peg
   MetaNetX MNXR1159

13. L-arogenate:2-oxoglutarate aminotransferase, EC 2.6.1.57
   L-Arogenate + Oxaloacetate <=> L-aspartate + Prephenate  (cytosol)
   Genes: 585056.7.1316_21.peg or 585056.7.1878_21.peg or 585056.7.2544_20.peg or 585056.7.3173_21.peg or 585056.7.4750_16.peg
   MetaNetX MNXR8691

14. prephenate dehydratase, EC 4.2.1.51
   H+ + Prephenate => CO2 + H2O + keto-phenylpyruvate  (cytosol)
   Genes: 585056.7.3105_10_13.peg
   MetaNetX MNXR4404

15. Phenylalanine Transaminase, EC 2.6.1.1, 2.6.1.42, 2.6.1.5, 2.6.1.57, 2.6.1.58, 2.6.1.9
   2-Oxoglutarate + L-phenylalanine <=> L-glutamate + keto-phenylpyruvate  (cytosol)
   Genes: 585056.7.1316_21.peg or 585056.7.1878_21.peg or 585056.7.2544_20.peg or 585056.7.3173_21.peg or 585056.7.4750_16.peg
   Rhea 25155; KEGG R00694; MetaNetX MNXR102631

16. 2-hydroxy-6-ketonona-2,4-dienedioic acid hydrolase, EC 3.7.1.-
   H2O + 2-Hydroxy-6-oxonona-2,4-diene-1,9-dioate => H+ + 2-Oxopent-4-enoate + Succinate  (cytosol)
   Genes: ECUMN_0392
   MetaNetX MNXR71753

17. 2-oxopent-4-enoate hydratase, EC 4.2.1.80
   H2O + 2-Oxopent-4-enoate => 4-Hydroxy-2-oxopentanoate  (cytosol)
   Genes: ECUMN_0393
   MetaNetX MNXR69594

18. 4-hydroxy-2-oxopentanoate aldolase, EC 4.1.3.39
   4-Hydroxy-2-oxopentanoate => Acetaldehyde + Pyruvate  (cytosol)
   Genes: ECUMN_0395
   MetaNetX MNXR2997

19. 2-hydroxy-6-ketononotrienedioate hydrolase, EC 3.7.1.14
   H2O + 2-hydroxy-6-ketononatrienedioate => Fumarate + H+ + 2-Oxopent-4-enoate  (cytosol)
   Genes: ECUMN_0392
   MetaNetX MNXR79300

20. Melilotate 3-monooxygenase, EC 1.14.13.4
   H+ + Melilotate + NADH + O2 => 3-(2,3-Dihydroxyphenyl)propanoate + H2O + NAD+  (cytosol)
   Genes: ECUMN_0390
   MetaNetX MNXR7422

21. Phenylacetate Coenzyme A Ligase, EC 6.2.1.30
   ATP + CoA + phenylacetate => AMP + phenylacetyl-CoA(4-) + Diphosphate  (cytosol)
   Rhea 20959; KEGG R02539; MetaNetX MNXR102315

22. predicted multicomponent oxygenase/reductase subunit for phenylacetic acid degradation, EC 1.14.13.149
   H2O + O2 + phenylacetyl-CoA(4-) => cis-dihydrodiol derivative of phenylacetyl-CoA  (cytosol)

23. Beta-ketoadipyl-CoA thiolase, EC 2.3.1.16
   CoA + cis-dihydrodiol derivative of phenylacetyl-CoA + H2O => Acetyl-CoA + 3-hydroxyadipyl-CoA  (cytosol)

24. Phenylpropanoate Dioxygenase, EC 1.14.12.19
   H+ + NADH + O2 + Phenylpropanoate => cis-3-(3-carboxyethyl)-3,5-cyclohexadiene-1,2-diol + NAD+  (cytosol)
   Genes: ECUMN_2858 or ECUMN_2859 or (ECUMN_2860 and ECUMN_2862)
   MetaNetX MNXR4410

25. 2,3-dihydroxyphenylpropionate dehydrogenase, EC 1.3.1.87
   cis-3-(3-carboxyethyl)-3,5-cyclohexadiene-1,2-diol + NAD+ => 3-(2,3-Dihydroxyphenyl)propanoate + H+ + NADH  (cytosol)
   Genes: ECUMN_2861
   MetaNetX MNXR1582

Genes: ECUMN_0390, 585056.7.3105_10_13.peg, 585056.7.3106_10_23.peg, 585056.7.2852.peg, ECUMN_2858, ECUMN_2859, ECUMN_0838, ECUMN_1995, ECUMN_2926, ECUMN_2861, ECUMN_3847, ECUMN_1982, ECUMN_0392, ECUMN_0395, 585056.7.1316_21.peg, 585056.7.1878_21.peg, 585056.7.2544_20.peg, 585056.7.3173_21.peg, 585056.7.4750_16.peg, ECUMN_0393, ECUMN_2860, ECUMN_2862, 585056.7.1296_6.peg, ECUMN_3755, ECUMN_1981, 585056.7.4019_1.peg

Subsystem: Phenylalanine metabolism